Aminobenzoate degradation in an organism or community that the file does not name
Subsystem of rk_A_aegypti (natJimenez/eukaryo_methods), a genome-scale metabolic model of an organism or community that the file does not name. It holds 4 reactions and 16 genes.
The model file names no subsystems; reactions are grouped by the subsystem or pathway that their identifiers have in BiGG, VMH, KEGG or MetaCyc, so a group may be only a fragment of its pathway.

1. Benzoyl phosphate phosphohydrolase (MNXR106983), EC 3.6.1.7
   H2O + Benzoyl phosphate <=> Orthophosphate + Benzoate  (system)
   Genes: XP_001653216.2 or XP_021705591.1
   KEGG R01421
   Note: Included by getKEGGModelForOrganism (using HMMs)

2. Acylamide aminohydrolase (MNXR109702), EC 3.5.1.4
   H2O + Benzamide <=> Ammonia + Benzoate  (system)
   Genes: XP_001650937.1 or XP_021711710.1 or XP_001658184.1 or XP_021701330.1 or XP_021701331.1 or XP_001648552.1 or XP_001651825.1 or XP_021704990.1 or XP_021704991.1 or XP_021704992.1
   KEGG R05590
   Note: Included by getKEGGModelForOrganism (using HMMs)

3. parathion,NADPH---hemoprotein reductase:oxygen oxidoreductase (paraoxon-forming) (MNXR109432), EC 1.14.14.1
   Oxygen + [Reduced NADPH---hemoprotein reductase] + Parathion <=> H2O + Sulfur + [Oxidized NADPH---hemoprotein reductase] + Paraoxon  (system)
   Genes: XP_021694729.1 or XP_021694731.1 or XP_021710635.1 or XP_021710637.1
   KEGG R05259
   Note: Included by getKEGGModelForOrganism (using HMMs)

4. MNXR112709
   4-Carboxy-2-hydroxy-6-methoxy-6-oxohexa-2,4-dienoate <=> Methanol + 2-Pyrone-4,6-dicarboxylate  (system)
   KEGG R09274
   Note: Included by getKEGGModelForOrganism (using HMMs). Spontaneous reaction